edd-s34l373t13-poxB-2N (JBEI/edd): Transport, Inner Membrane (part 2 of 2)
Organism: Escherichia coli str. K-12 substr. MG1655
332 reactions and 248 genes.

reaction | equation | compartment | EC | gene rule | PMID
h2s transport (periplasm) | Hydrogen sulfide [cytoplasm] → Hydrogen sulfide [periplasm] | several | - | none (spontaneous) | -
hydrogen transport diffusion (periplasm) | H2 [periplasm] ⇌ H2 [cytoplasm] | several | - | none (spontaneous) | -
3-hydroxycinnamic acid transport via proton symport, reversible (periplasm) | 3-hydroxycinnamic acid [periplasm] + H+ [periplasm] ⇌ 3-hydroxycinnamic acid [cytoplasm] + H+ [cytoplasm] | several | - | mhpT [b0353] | -
hexanoate transport via proton symport, reversible (periplasm) | H+ [periplasm] + Hexanoate (n-C6:0) [periplasm] ⇌ H+ [cytoplasm] + Hexanoate (n-C6:0) [cytoplasm] | several | - | atoE [b2223] | -
L-histidine transport via ABC system (periplasm) | ATP [cytoplasm] + H2O [cytoplasm] + L-Histidine [periplasm] → ADP [cytoplasm] + H+ [cytoplasm] + L-Histidine [cytoplasm] + Phosphate [cytoplasm] | several | 3.6.3.21 | hisJ [b2309] and hisM [b2307] and hisP [b2306] and hisQ [b2308] | -
L-histidine reversible transport via proton symport (periplasm) | H+ [periplasm] + L-Histidine [periplasm] ⇌ H+ [cytoplasm] + L-Histidine [cytoplasm] | several | - | aroP [b0112] | -
L-homoserineserine efflux via proton symport | L-Homoserine [cytoplasm] + H+ [periplasm] → H+ [cytoplasm] + L-Homoserine [periplasm] | several | - | rhtA [b0813] or rhtB [b3824] | -
3-(3-hydroxyphenyl)propionate transport via proton symport, reversible (periplasm) | 3-(3-hydroxy-phenyl)propionate [periplasm] + H+ [periplasm] ⇌ 3-(3-hydroxy-phenyl)propionate [cytoplasm] + H+ [cytoplasm] | several | - | mhpT [b0353] | -
Hypoxanthine transport (periplasm) | Hypoxanthine [periplasm] ⇌ Hypoxanthine [cytoplasm] | several | - | - | -
L-idonate transport via proton symport, reversible (periplasm) | H+ [periplasm] + L-Idonate [periplasm] ⇌ H+ [cytoplasm] + L-Idonate [cytoplasm] | several | 3.6.3 | idnT [b4265] | -
L-isoleucine transport via ABC system (periplasm) | ATP [cytoplasm] + H2O [cytoplasm] + L-Isoleucine [periplasm] → ADP [cytoplasm] + H+ [cytoplasm] + L-Isoleucine [cytoplasm] + Phosphate [cytoplasm] | several | - | livF [b3454] and livG [b3455] and livH [b3457] and livJ [b3460] and livM [b3456] | -
L-isoleucine reversible transport via proton symport (periplasm) | H+ [periplasm] + L-Isoleucine [periplasm] ⇌ H+ [cytoplasm] + L-Isoleucine [cytoplasm] | several | - | brnQ [b0401] | -
Na+/myo-inositol symporter (periplasm) | myo-Inositol [periplasm] + Sodium [periplasm] → myo-Inositol [cytoplasm] + Sodium [cytoplasm] | several | - | yidK [b3679] | -
inosine transport in via proton symport (periplasm) | H+ [periplasm] + Inosine [periplasm] → H+ [cytoplasm] + Inosine [cytoplasm] | several | - | nupG [b2964] | -
inosine transport in via proton symport, reversible (periplasm) | H+ [periplasm] + Inosine [periplasm] ⇌ H+ [cytoplasm] + Inosine [cytoplasm] | several | - | xapB [b2406] | -
isethionate transport via ABC system (periplasm) | ATP [cytoplasm] + H2O [cytoplasm] + Isethionic acid [periplasm] → ADP [cytoplasm] + H+ [cytoplasm] + Isethionic acid [cytoplasm] + Phosphate [cytoplasm] | several | - | (tauA [b0365] and tauB [b0366] and tauC [b0367]) or (ssuA [b0936] and ssuB [b0933] and ssuC [b0934]) | -
KDO(2)-lipid IV A transport via ABC system (periplasm) | ATP [cytoplasm] + H2O [cytoplasm] + KDO(2)-lipid IV(A) [cytoplasm] → ADP [cytoplasm] + H+ [cytoplasm] + Phosphate [cytoplasm] + KDO(2)-lipid IV(A) [periplasm] | several | - | msbA [b0914] | -
L-lactate reversible transport via proton symport (periplasm) | H+ [periplasm] + L-Lactate [periplasm] ⇌ H+ [cytoplasm] + L-Lactate [cytoplasm] | several | - | lldP [b3603] or glcA [b2975] | -
L-alanyl-D-glutamate transport in via proton symport (periplasm) | L-alanine-D-glutamate [periplasm] + H+ [periplasm] → L-alanine-D-glutamate [cytoplasm] + H+ [cytoplasm] | several | - | dtpA [b1634] or dtpB [b3496] or dtpC [b4130] or dtpD [b0709] | -
L-alanyl-L-glutamate transport in via proton symport (periplasm) | L-alanine-L-glutamate [periplasm] + H+ [periplasm] → L-alanine-L-glutamate [cytoplasm] + H+ [cytoplasm] | several | - | dtpA [b1634] or dtpB [b3496] or dtpC [b4130] or dtpD [b0709] | -
L-leucine transport via ABC system (periplasm) | ATP [cytoplasm] + H2O [cytoplasm] + L-Leucine [periplasm] → ADP [cytoplasm] + H+ [cytoplasm] + L-Leucine [cytoplasm] + Phosphate [cytoplasm] | several | - | (livF [b3454] and livG [b3455] and livH [b3457] and livJ [b3460] and livM [b3456]) or (livF [b3454] and livG [b3455] and livH [b3457] and livK [b3458] and livM [b3456]) | -
L-leucine reversible transport via proton symport (periplasm) | H+ [periplasm] + L-Leucine [periplasm] ⇌ H+ [cytoplasm] + L-Leucine [cytoplasm] | several | - | brnQ [b0401] | -
Lipoate transport via proton symport (periplasm) | H+ [periplasm] + Lipoate [periplasm] → H+ [cytoplasm] + Lipoate [cytoplasm] | several | - | - | -
L-Lyxose transport via proton symport (periplasm) | H+ [periplasm] + L-Lyxose [periplasm] → H+ [cytoplasm] + L-Lyxose [cytoplasm] | several | - | rhaT [b3907] | -
D-Malate transport via proton symport (2 H) (periplasm) | 2 H+ [periplasm] + D-Malate [periplasm] → 2 H+ [cytoplasm] + D-Malate [cytoplasm] | several | - | dctA [b3528] | -
maltohexaose transport via ABC system (periplasm) | ATP [cytoplasm] + H2O [cytoplasm] + Maltohexaose [periplasm] → ADP [cytoplasm] + H+ [cytoplasm] + Maltohexaose [cytoplasm] + Phosphate [cytoplasm] | several | - | malE [b4034] and malF [b4033] and malG [b4032] and malK [b4035] | -
maltopentaose transport via ABC system (periplasm) | ATP [cytoplasm] + H2O [cytoplasm] + Maltopentaose [periplasm] → ADP [cytoplasm] + H+ [cytoplasm] + Maltopentaose [cytoplasm] + Phosphate [cytoplasm] | several | - | malE [b4034] and malF [b4033] and malG [b4032] and malK [b4035] | -
Maltotriose transport via ABC system (periplasm) | ATP [cytoplasm] + H2O [cytoplasm] + Maltotriose [periplasm] → ADP [cytoplasm] + H+ [cytoplasm] + Maltotriose [cytoplasm] + Phosphate [cytoplasm] | several | 3.6.3 | malE [b4034] and malF [b4033] and malG [b4032] and malK [b4035] | -
maltotetraose transport via ABC system (periplasm) | ATP [cytoplasm] + H2O [cytoplasm] + Maltotetraose [periplasm] → ADP [cytoplasm] + H+ [cytoplasm] + Maltotetraose [cytoplasm] + Phosphate [cytoplasm] | several | 3.6.3 | malE [b4034] and malF [b4033] and malG [b4032] and malK [b4035] | -
maltose transport via ABC system (periplasm) | ATP [cytoplasm] + H2O [cytoplasm] + Maltose [periplasm] → ADP [cytoplasm] + H+ [cytoplasm] + Maltose [cytoplasm] + Phosphate [cytoplasm] | several | 3.6.3.19 | malE [b4034] and malF [b4033] and malG [b4032] and malK [b4035] | -
maltose transport via PEP:Pyr PTS (periplasm) | Phosphoenolpyruvate [cytoplasm] + Maltose [periplasm] → Maltose 6'-phosphate [cytoplasm] + Pyruvate [cytoplasm] | several | - | crr [b2417] and malX [b1621] and ptsH [b2415] and ptsI [b2416] | -
Mannose-6-phosphate transport via phosphate antiport (periplasm) | 2 Phosphate [cytoplasm] + D-Mannose 6-phosphate [periplasm] → D-Mannose 6-phosphate [cytoplasm] + 2 Phosphate [periplasm] | several | - | uhpT [b3666] | -
2-O-alpha-mannosyl-D-glycerate transport via PEP:Pyr PTS (periplasm) | Phosphoenolpyruvate [cytoplasm] + 2(alpha-D-Mannosyl)-D-glycerate [periplasm] → 2(alpha-D-Mannosyl-6-phosphate)-D-glycerate [cytoplasm] + Pyruvate [cytoplasm] | several | - | mngA [b0731] and ptsH [b2415] and ptsI [b2416] | -
D-mannose transport via PEP:Pyr PTS (periplasm) | Phosphoenolpyruvate [cytoplasm] + D-Mannose [periplasm] → D-Mannose 6-phosphate [cytoplasm] + Pyruvate [cytoplasm] | several | - | manX [b1817] and manY [b1818] and manZ [b1819] and ptsH [b2415] and ptsI [b2416] | -
Methanol reversible transport via diffusion (periplasm) | Methanol [periplasm] ⇌ Methanol [cytoplasm] | several | - | none (spontaneous) | -
D-methionine transport via ABC system (periplasm) | ATP [cytoplasm] + H2O [cytoplasm] + D-Methionine [periplasm] → ADP [cytoplasm] + H+ [cytoplasm] + D-Methionine [cytoplasm] + Phosphate [cytoplasm] | several | - | metI [b0198] and metN [b0199] and metQ [b0197] | -
L-methionine S-oxide transport via ABC system (periplasm) | ATP [cytoplasm] + H2O [cytoplasm] + L-Methionine Sulfoxide [periplasm] → ADP [cytoplasm] + H+ [cytoplasm] + L-Methionine Sulfoxide [cytoplasm] + Phosphate [cytoplasm] | several | - | - | -
L-methionine R-oxide transport via ABC system (periplasm) | ATP [cytoplasm] + H2O [cytoplasm] + L-methionine-R-sulfoxide [periplasm] → ADP [cytoplasm] + H+ [cytoplasm] + L-methionine-R-sulfoxide [cytoplasm] + Phosphate [cytoplasm] | several | - | - | -
L-methionine transport via ABC system (periplasm) | ATP [cytoplasm] + H2O [cytoplasm] + L-Methionine [periplasm] → ADP [cytoplasm] + H+ [cytoplasm] + L-Methionine [cytoplasm] + Phosphate [cytoplasm] | several | - | metI [b0198] and metN [b0199] and metQ [b0197] | -
S-methylmethionine permease (periplasm) | H+ [periplasm] + S-Methyl-L-methionine [periplasm] → H+ [cytoplasm] + S-Methyl-L-methionine [cytoplasm] | several | - | mmuP [b0260] | -
mannitol transport via PEP:Pyr PTS (periplasm) | Phosphoenolpyruvate [cytoplasm] + D-Mannitol [periplasm] → D-Mannitol 1-phosphate [cytoplasm] + Pyruvate [cytoplasm] | several | - | mtlA [b3599] and ptsH [b2415] and ptsI [b2416] | -
manganese (Mn+2) transport in via proton symport (periplasm) | H+ [periplasm] + Mn2+ [periplasm] → H+ [cytoplasm] + Mn2+ [cytoplasm] | several | - | mntH [b2392] | -
methanesulfonate transport via ABC system (periplasm) | ATP [cytoplasm] + H2O [cytoplasm] + methanesulfonate [periplasm] → ADP [cytoplasm] + H+ [cytoplasm] + methanesulfonate [cytoplasm] + Phosphate [cytoplasm] | several | - | ssuA [b0936] and ssuB [b0933] and ssuC [b0934] | -
Nicotinic acid uptake (periplasm) | Nicotinate [periplasm] → Nicotinate [cytoplasm] | several | - | - | -
NMN permease (periplasm) | NMN [periplasm] → NMN [cytoplasm] | several | - | pnuC [b0751] | -
NMN transport via NMN glycohydrolase (periplasm) | H2O [cytoplasm] + NMN [periplasm] → H+ [cytoplasm] + Nicotinamide [cytoplasm] + alpha-D-Ribose 5-phosphate [cytoplasm] | several | 3.2.2.14 | - | -
Orotate transport via proton symport (2 H) (periplasm) | 2 H+ [periplasm] + Orotate [periplasm] → 2 H+ [cytoplasm] + Orotate [cytoplasm] | several | - | dctA [b3528] | -
phosphatidate transport via ABC system (n-C12:0, periplasm) | ATP [cytoplasm] + H2O [cytoplasm] + 1,2-didodecanoyl-sn-glycerol 3-phosphate [cytoplasm] → ADP [cytoplasm] + H+ [cytoplasm] + Phosphate [cytoplasm] + 1,2-didodecanoyl-sn-glycerol 3-phosphate [periplasm] | several | - | msbA [b0914] | -
phosphatidate transport via ABC system (n-C14:0, periplasm) | ATP [cytoplasm] + H2O [cytoplasm] + 1,2-ditetradecanoyl-sn-glycerol 3-phosphate [cytoplasm] → ADP [cytoplasm] + H+ [cytoplasm] + Phosphate [cytoplasm] + 1,2-ditetradecanoyl-sn-glycerol 3-phosphate [periplasm] | several | - | msbA [b0914] | -
phosphatidate transport via ABC system (n-C14:1, periplasm) | ATP [cytoplasm] + H2O [cytoplasm] + 1,2-ditetradec-7-enoyl-sn-glycerol 3-phosphate [cytoplasm] → ADP [cytoplasm] + H+ [cytoplasm] + Phosphate [cytoplasm] + 1,2-ditetradec-7-enoyl-sn-glycerol 3-phosphate [periplasm] | several | - | msbA [b0914] | -
phosphatidate transport via ABC system (n-C16:0, periplasm) | ATP [cytoplasm] + H2O [cytoplasm] + 1,2-dihexadecanoyl-sn-glycerol 3-phosphate [cytoplasm] → ADP [cytoplasm] + H+ [cytoplasm] + Phosphate [cytoplasm] + 1,2-dihexadecanoyl-sn-glycerol 3-phosphate [periplasm] | several | - | msbA [b0914] | -
phosphatidate transport via ABC system (n-C16:1, periplasm) | ATP [cytoplasm] + H2O [cytoplasm] + 1,2-dihexadec-9-enoyl-sn-glycerol 3-phosphate [cytoplasm] → ADP [cytoplasm] + H+ [cytoplasm] + Phosphate [cytoplasm] + 1,2-dihexadec-9-enoyl-sn-glycerol 3-phosphate [periplasm] | several | - | msbA [b0914] | -
phosphatidate transport via ABC system (n-C18:0, periplasm) | ATP [cytoplasm] + H2O [cytoplasm] + 1,2-dioctadecanoyl-sn-glycerol 3-phosphate [cytoplasm] → ADP [cytoplasm] + H+ [cytoplasm] + Phosphate [cytoplasm] + 1,2-dioctadecanoyl-sn-glycerol 3-phosphate [periplasm] | several | - | msbA [b0914] | -
phosphatidate transport via ABC system (n-C18:1, periplasm) | ATP [cytoplasm] + H2O [cytoplasm] + 1,2-dioctadec-11-enoyl-sn-glycerol 3-phosphate [cytoplasm] → ADP [cytoplasm] + H+ [cytoplasm] + Phosphate [cytoplasm] + 1,2-dioctadec-11-enoyl-sn-glycerol 3-phosphate [periplasm] | several | - | msbA [b0914] | -
phenylacetaldehyde reversible transport via proton symport (periplasm) | H+ [periplasm] + Phenylacetaldehyde [periplasm] ⇌ H+ [cytoplasm] + Phenylacetaldehyde [cytoplasm] | several | - | - | -
phosphatidylethanolamine transport via ABC system (n-C12:0, periplasm) | ATP [cytoplasm] + H2O [cytoplasm] + phosphatidylethanolamine (didodecanoyl, n-C12:0) [cytoplasm] → ADP [cytoplasm] + H+ [cytoplasm] + Phosphate [cytoplasm] + phosphatidylethanolamine (didodecanoyl, n-C12:0) [periplasm] | several | - | msbA [b0914] | -
phosphatidylethanolamine transport via ABC system (n-C14:0, periplasm) | ATP [cytoplasm] + H2O [cytoplasm] + phosphatidylethanolamine (ditetradecanoyl, n-C14:0) [cytoplasm] → ADP [cytoplasm] + H+ [cytoplasm] + Phosphate [cytoplasm] + phosphatidylethanolamine (ditetradecanoyl, n-C14:0) [periplasm] | several | - | msbA [b0914] | -
phosphatidylethanolamine transport via ABC system (n-C14:1, periplasm) | ATP [cytoplasm] + H2O [cytoplasm] + phosphatidylethanolamine (ditetradec-7-enoyl, n-C14:1) [cytoplasm] → ADP [cytoplasm] + H+ [cytoplasm] + Phosphate [cytoplasm] + phosphatidylethanolamine (ditetradec-7-enoyl, n-C14:1) [periplasm] | several | - | msbA [b0914] | -
phosphatidylethanolamine transport via ABC system (n-C16:0, periplasm) | ATP [cytoplasm] + H2O [cytoplasm] + phosphatidylethanolamine (dihexadecanoyl, n-C16:0) [cytoplasm] → ADP [cytoplasm] + H+ [cytoplasm] + Phosphate [cytoplasm] + phosphatidylethanolamine (dihexadecanoyl, n-C16:0) [periplasm] | several | - | msbA [b0914] | -
phosphatidylethanolamine transport via ABC system (n-C16:1, periplasm) | ATP [cytoplasm] + H2O [cytoplasm] + phosphatidylethanolamine (dihexadec-9enoyl, n-C16:1) [cytoplasm] → ADP [cytoplasm] + H+ [cytoplasm] + Phosphate [cytoplasm] + phosphatidylethanolamine (dihexadec-9enoyl, n-C16:1) [periplasm] | several | - | msbA [b0914] | -
phosphatidylethanolamine transport via ABC system (n-C18:0, periplasm) | ATP [cytoplasm] + H2O [cytoplasm] + phosphatidylethanolamine (dioctadecanoyl, n-C18:0) [cytoplasm] → ADP [cytoplasm] + H+ [cytoplasm] + Phosphate [cytoplasm] + phosphatidylethanolamine (dioctadecanoyl, n-C18:0) [periplasm] | several | - | msbA [b0914] | -
phosphatidylethanolamine transport via ABC system (n-C18:1, periplasm) | ATP [cytoplasm] + H2O [cytoplasm] + phosphatidylethanolamine (dioctadec-11-enoyl, n-C18:1) [cytoplasm] → ADP [cytoplasm] + H+ [cytoplasm] + Phosphate [cytoplasm] + phosphatidylethanolamine (dioctadec-11-enoyl, n-C18:1) [periplasm] | several | - | msbA [b0914] | -
phosphatidylglycerol transport via ABC system (n-C12:0, periplasm) | ATP [cytoplasm] + H2O [cytoplasm] + Phosphatidylglycerol (didodecanoyl, n-C12:0) [cytoplasm] → ADP [cytoplasm] + H+ [cytoplasm] + Phosphate [cytoplasm] + Phosphatidylglycerol (didodecanoyl, n-C12:0) [periplasm] | several | - | msbA [b0914] | -
phosphatidylglycerol transport via ABC system (n-C14:0, periplasm) | ATP [cytoplasm] + H2O [cytoplasm] + Phosphatidylglycerol (ditetradecanoyl, n-C14:0) [cytoplasm] → ADP [cytoplasm] + H+ [cytoplasm] + Phosphate [cytoplasm] + Phosphatidylglycerol (ditetradecanoyl, n-C14:0) [periplasm] | several | - | msbA [b0914] | -
phosphatidylglycerol transport via ABC system (n-C14:1, periplasm) | ATP [cytoplasm] + H2O [cytoplasm] + Phosphatidylglycerol (ditetradec-7-enoyl, n-C14:1) [cytoplasm] → ADP [cytoplasm] + H+ [cytoplasm] + Phosphate [cytoplasm] + Phosphatidylglycerol (ditetradec-7-enoyl, n-C14:1) [periplasm] | several | - | msbA [b0914] | -
phosphatidylglycerol transport via ABC system (n-C16:0, periplasm) | ATP [cytoplasm] + H2O [cytoplasm] + Phosphatidylglycerol (dihexadecanoyl, n-C16:0) [cytoplasm] → ADP [cytoplasm] + H+ [cytoplasm] + Phosphate [cytoplasm] + Phosphatidylglycerol (dihexadecanoyl, n-C16:0) [periplasm] | several | - | msbA [b0914] | -
phosphatidylglycerol transport via ABC system (n-C16:1, periplasm) | ATP [cytoplasm] + H2O [cytoplasm] + Phosphatidylglycerol (dihexadec-9-enoyl, n-C16:1) [cytoplasm] → ADP [cytoplasm] + H+ [cytoplasm] + Phosphate [cytoplasm] + Phosphatidylglycerol (dihexadec-9-enoyl, n-C16:1) [periplasm] | several | - | msbA [b0914] | -
phosphatidylglycerol transport via ABC system (n-C18:0, periplasm) | ATP [cytoplasm] + H2O [cytoplasm] + Phosphatidylglycerol (dioctadecanoyl, n-C18:0) [cytoplasm] → ADP [cytoplasm] + H+ [cytoplasm] + Phosphate [cytoplasm] + Phosphatidylglycerol (dioctadecanoyl, n-C18:0) [periplasm] | several | - | msbA [b0914] | -
phosphatidylglycerol transport via ABC system (n-C18:1, periplasm) | ATP [cytoplasm] + H2O [cytoplasm] + Phosphatidylglycerol (dioctadec-11-enoyl, n-C18:1) [cytoplasm] → ADP [cytoplasm] + H+ [cytoplasm] + Phosphate [cytoplasm] + Phosphatidylglycerol (dioctadec-11-enoyl, n-C18:1) [periplasm] | several | - | msbA [b0914] | -
phosphatidylglycerophosphate transport via ABC system (n-C12:0, periplasm) | ATP [cytoplasm] + H2O [cytoplasm] + Phosphatidylglycerophosphate (didodecanoyl, n-C12:0) [cytoplasm] → ADP [cytoplasm] + H+ [cytoplasm] + Phosphate [cytoplasm] + Phosphatidylglycerophosphate (didodecanoyl, n-C12:0) [periplasm] | several | - | msbA [b0914] | -
phosphatidylglycerophosphate transport via ABC system (n-C14:0, periplasm) | ATP [cytoplasm] + H2O [cytoplasm] + Phosphatidylglycerophosphate (ditetradecanoyl, n-C14:0) [cytoplasm] → ADP [cytoplasm] + H+ [cytoplasm] + Phosphate [cytoplasm] + Phosphatidylglycerophosphate (ditetradecanoyl, n-C14:0) [periplasm] | several | - | msbA [b0914] | -
phosphatidylglycerophosphate transport via ABC system (n-C14:1, periplasm) | ATP [cytoplasm] + H2O [cytoplasm] + Phosphatidylglycerophosphate (ditetradec-7-enoyl, n-C14:1) [cytoplasm] → ADP [cytoplasm] + H+ [cytoplasm] + Phosphate [cytoplasm] + Phosphatidylglycerophosphate (ditetradec-7-enoyl, n-C14:1) [periplasm] | several | - | msbA [b0914] | -
phosphatidylglycerophosphate transport via ABC system (n-C16:0, periplasm) | ATP [cytoplasm] + H2O [cytoplasm] + Phosphatidylglycerophosphate (dihexadecanoyl, n-C16:0) [cytoplasm] → ADP [cytoplasm] + H+ [cytoplasm] + Phosphate [cytoplasm] + Phosphatidylglycerophosphate (dihexadecanoyl, n-C16:0) [periplasm] | several | - | msbA [b0914] | -
phosphatidylglycerophosphate transport via ABC system (n-C16:1, periplasm) | ATP [cytoplasm] + H2O [cytoplasm] + Phosphatidylglycerophosphate (dihexadec-9-enoyl, n-C16:1) [cytoplasm] → ADP [cytoplasm] + H+ [cytoplasm] + Phosphate [cytoplasm] + Phosphatidylglycerophosphate (dihexadec-9-enoyl, n-C16:1) [periplasm] | several | - | msbA [b0914] | -
phosphatidylglycerophosphate transport via ABC system (n-C18:0, periplasm) | ATP [cytoplasm] + H2O [cytoplasm] + Phosphatidylglycerophosphate (dioctadecanoyl, n-C18:0) [cytoplasm] → ADP [cytoplasm] + H+ [cytoplasm] + Phosphate [cytoplasm] + Phosphatidylglycerophosphate (dioctadecanoyl, n-C18:0) [periplasm] | several | - | msbA [b0914] | -
phosphatidylglycerophosphate transport via ABC system (n-C18:1, periplasm) | ATP [cytoplasm] + H2O [cytoplasm] + Phosphatidylglycerophosphate (dioctadec-11-enoyl, n-C18:1) [cytoplasm] → ADP [cytoplasm] + H+ [cytoplasm] + Phosphate [cytoplasm] + Phosphatidylglycerophosphate (dioctadec-11-enoyl, n-C18:1) [periplasm] | several | - | msbA [b0914] | -
protoheme transport via ABC system (periplasm) | ATP [cytoplasm] + H2O [cytoplasm] + Protoheme [cytoplasm] → ADP [cytoplasm] + H+ [cytoplasm] + Phosphate [cytoplasm] + Protoheme [periplasm] | several | 3.6.3.41 | ccmA [b2201] and ccmB [b2200] and ccmC [b2199] and ccmD [b2198] and ccmE [b2197] | -
L-phenylalanine reversible transport via proton symport (periplasm) | H+ [periplasm] + L-Phenylalanine [periplasm] ⇌ H+ [cytoplasm] + L-Phenylalanine [cytoplasm] | several | - | yddG [b1473] or aroP [b0112] or pheP [b0576] | -
Pantothenate sodium symporter (periplasm) | Sodium [periplasm] + (R)-Pantothenate [periplasm] → Sodium [cytoplasm] + (R)-Pantothenate [cytoplasm] | several | - | panF [b3258] | -
propanal transport via channel (periplasm) | Propanal [cytoplasm] ⇌ Propanal [periplasm] | several | - | - | -
Na+/Propionate symporter (periplasm) | Sodium [periplasm] + Propionate (n-C3:0) [periplasm] → Sodium [cytoplasm] + Propionate (n-C3:0) [cytoplasm] | several | - | putP [b1015] | -
3-phenylpropionate transport via proton symport, reversible (periplasm) | H+ [periplasm] + Phenylpropanoate [periplasm] ⇌ H+ [cytoplasm] + Phenylpropanoate [cytoplasm] | several | - | hcaT [b2536] | -
L-Prolinylglycine (Pro-Gly) transport via ABC system (periplasm) | ATP [cytoplasm] + H2O [cytoplasm] + L-Prolinylglycine [periplasm] → ADP [cytoplasm] + H+ [cytoplasm] + Phosphate [cytoplasm] + L-Prolinylglycine [cytoplasm] | several | - | dppA [b3544] and dppB [b3543] and dppC [b3542] and dppD [b3541] and dppF [b3540] | -
L-proline transport via ABC system (periplasm) | ATP [cytoplasm] + H2O [cytoplasm] + L-Proline [periplasm] → ADP [cytoplasm] + H+ [cytoplasm] + Phosphate [cytoplasm] + L-Proline [cytoplasm] | several | - | proV [b2677] and proW [b2678] and proX [b2679] | -
L-proline reversible transport via proton symport (periplasm) | H+ [periplasm] + L-Proline [periplasm] ⇌ H+ [cytoplasm] + L-Proline [cytoplasm] | several | - | proP [b4111] | -
Na+/Proline-L symporter (periplasm) | Sodium [periplasm] + L-Proline [periplasm] → Sodium [cytoplasm] + L-Proline [cytoplasm] | several | - | putP [b1015] | -
psicoselysine transport via proton symport (periplasm) | H+ [periplasm] + psicoselysine [periplasm] → H+ [cytoplasm] + psicoselysine [cytoplasm] | several | - | frlA [b3370] | -
putrescine transport via ABC system (periplasm) | ATP [cytoplasm] + H2O [cytoplasm] + Putrescine [periplasm] → ADP [cytoplasm] + H+ [cytoplasm] + Phosphate [cytoplasm] + Putrescine [cytoplasm] | several | 3.6.3.31 | (potF [b0854] and potG [b0855] and potH [b0856] and potI [b0857]) or (potA [b1126] and potB [b1125] and potC [b1124] and potD [b1123]) or (ydcS [b1440] and ydcT [b1441] and ydcU [b1442] and ydcV [b1443]) | -
putrescine/ornithine antiporter (periplasm) | Ornithine [cytoplasm] + Putrescine [periplasm] ⇌ Putrescine [cytoplasm] + Ornithine [periplasm] | several | - | potE [b0692] | -
arginine/ornithine antiporter (periplasm) | Ornithine [cytoplasm] + L-Arginine [periplasm] ⇌ L-Arginine [cytoplasm] + Ornithine [periplasm] | several | - | ydgI [b1605] | -
Arginine/agmatine antiport (periplasm) | Agmatine [cytoplasm] + L-Arginine [periplasm] ⇌ L-Arginine [cytoplasm] + Agmatine [periplasm] | several | - | adiC [b4115] | -
L-arginine transport out via proton antiport (cytoplasm to periplasm) | L-Arginine [cytoplasm] + H+ [periplasm] → H+ [cytoplasm] + L-Arginine [periplasm] | several | - | argO [b2923] | -
L-arginine transport via ABC system (periplasm) | ATP [cytoplasm] + H2O [cytoplasm] + L-Arginine [periplasm] → ADP [cytoplasm] + L-Arginine [cytoplasm] + H+ [cytoplasm] + Phosphate [cytoplasm] | several | 3.6.3.21 | (argT [b2310] and hisM [b2307] and hisP [b2306] and hisQ [b2308]) or (artI [b0863] and artJ [b0860] and artM [b0861] and artP [b0864] and artQ [b0862]) | -
ornithine transport via ABC system (periplasm) | ATP [cytoplasm] + H2O [cytoplasm] + Ornithine [periplasm] → ADP [cytoplasm] + H+ [cytoplasm] + Ornithine [cytoplasm] + Phosphate [cytoplasm] | several | 3.6.3.21 | argT [b2310] and hisM [b2307] and hisP [b2306] and hisQ [b2308] | -
putrescine transport in via proton symport | H+ [periplasm] + Putrescine [periplasm] → H+ [cytoplasm] + Putrescine [cytoplasm] | several | - | puuP [b1296] or potE [b0692] | -
pyridoxamine import | Pyridoxamine [periplasm] → Pyridoxamine [cytoplasm] | several | - | - | -
pyridoxine import | Pyridoxine [periplasm] → Pyridoxine [cytoplasm] | several | - | - | -
pyridoxal import | Pyridoxal [periplasm] → Pyridoxal [cytoplasm] | several | - | - | -
Quinate transport (periplasm) | Quinate [periplasm] ⇌ Quinate [cytoplasm] | several | - | - | -
D-ribose transport via ABC system (periplasm) | ATP [cytoplasm] + H2O [cytoplasm] + D-Ribose [periplasm] → ADP [cytoplasm] + H+ [cytoplasm] + Phosphate [cytoplasm] + D-Ribose [cytoplasm] | several | 3.6.3.17 | (yjfF [b4231] and ytfQ [b4227] and ytfR [b4485] and ytfT [b4230]) or (rbsA [b3749] and rbsB [b3751] and rbsC [b3750] and rbsD [b3748]) or (alsA [b4087] and alsB [b4088] and alsC [b4086]) | -
L-rhamnose transport via proton symport (periplasm) | H+ [periplasm] + L-Rhamnose [periplasm] → H+ [cytoplasm] + L-Rhamnose [cytoplasm] | several | - | rhaT [b3907] | -
D-sorbitol transport via PEP:Pyr PTS (periplasm) | Phosphoenolpyruvate [cytoplasm] + D-Sorbitol [periplasm] → Pyruvate [cytoplasm] + D-Sorbitol 6-phosphate [cytoplasm] | several | - | ptsH [b2415] and ptsI [b2416] and srlA [b2702] and srlB [b2704] and srlE [b2703] | -
L-serine reversible transport via proton symport (periplasm) | H+ [periplasm] + L-Serine [periplasm] ⇌ H+ [cytoplasm] + L-Serine [cytoplasm] | several | - | sdaC [b2796] or tdcC [b3116] | -
L-serine via sodium symport (periplasm) | Sodium [periplasm] + L-Serine [periplasm] → Sodium [cytoplasm] + L-Serine [cytoplasm] | several | - | sstT [b3089] | -
shikimate transport in via proton symport (periplasm) | H+ [periplasm] + Shikimate [periplasm] → H+ [cytoplasm] + Shikimate [cytoplasm] | several | - | shiA [b1981] | -
sucrose transport via PEP:Pyr  (periplasm) | Phosphoenolpyruvate [cytoplasm] + Sucrose [periplasm] → Pyruvate [cytoplasm] + Sucrose 6-phosphate [cytoplasm] | several | - | crr [b2417] and murP [b2429] and ptsH [b2415] and ptsI [b2416] | -
sulfoacetate transport via ABC system (periplasm) | ATP [cytoplasm] + H2O [cytoplasm] + sulfoacetate [periplasm] → ADP [cytoplasm] + H+ [cytoplasm] + Phosphate [cytoplasm] + sulfoacetate [cytoplasm] | several | - | ssuA [b0936] and ssuB [b0933] and ssuC [b0934] | -
D-tartrate transport via proton symport (3 H) (periplasm) | 3 H+ [periplasm] + D-tartrate [periplasm] → 3 H+ [cytoplasm] + D-tartrate [cytoplasm] | several | - | dcuB [b4123] | -
taurine transport via ABC system (periplasm) | ATP [cytoplasm] + H2O [cytoplasm] + Taurine [periplasm] → ADP [cytoplasm] + H+ [cytoplasm] + Phosphate [cytoplasm] + Taurine [cytoplasm] | several | 3.6.3.36 | tauA [b0365] and tauB [b0366] and tauC [b0367] | -
thiol:disulfide reductase (DsbC) | fused thiol:disulfide interchange protein (reduced) [cytoplasm] + protein disulfide isomerase II (oxidized) [periplasm] → fused thiol:disulfide interchange protein (oxidized) [cytoplasm] + protein disulfide isomerase II (reduced) [periplasm] | several | - | dsbC [b2893] and dsbD [b4136] | -
thiol:disulfide reductase (DsbG) | fused thiol:disulfide interchange protein (reduced) [cytoplasm] + periplasmic disulfide isomerase/thiol-disulphide oxidase (oxidized) [periplasm] → fused thiol:disulfide interchange protein (oxidized) [cytoplasm] + periplasmic disulfide isomerase/thiol-disulphide oxidase (reduced) [periplasm] | several | - | dsbD [b4136] and dsbG [b0604] | -
thymidine transport in via proton symport (periplasm) | H+ [periplasm] + Thymidine [periplasm] → H+ [cytoplasm] + Thymidine [cytoplasm] | several | - | nupC [b2393] or nupG [b2964] | -
thymidine transport in via proton symport, reversible (periplasm) | H+ [periplasm] + Thymidine [periplasm] ⇌ H+ [cytoplasm] + Thymidine [cytoplasm] | several | - | xapB [b2406] | -
thiamine transport via ABC system (periplasm) | ATP [cytoplasm] + H2O [cytoplasm] + Thiamin [periplasm] → ADP [cytoplasm] + H+ [cytoplasm] + Phosphate [cytoplasm] + Thiamin [cytoplasm] | several | - | thiB [b0068] and thiP [b0067] and thiQ [b0066] | -
thymine transport out via proton antiport (periplasm) | Thymine [cytoplasm] + H+ [periplasm] → H+ [cytoplasm] + Thymine [periplasm] | several | - | - | -
trehalose transport via PEP:Pyr PTS (periplasm) | Phosphoenolpyruvate [cytoplasm] + Trehalose [periplasm] → Pyruvate [cytoplasm] + alpha,alpha'-Trehalose 6-phosphate [cytoplasm] | several | 2.7.1.69 | crr [b2417] and ptsH [b2415] and ptsI [b2416] and treB [b4240] | -
L-tryptophan reversible transport via proton symport (periplasm) | H+ [periplasm] + L-Tryptophan [periplasm] ⇌ H+ [cytoplasm] + L-Tryptophan [cytoplasm] | several | - | mtr [b3161] or tnaB [b3709] or yddG [b1473] or aroP [b0112] | -
L-tyrosine reversible transport via proton symport (periplasm) | H+ [periplasm] + L-Tyrosine [periplasm] ⇌ H+ [cytoplasm] + L-Tyrosine [cytoplasm] | several | - | yddG [b1473] or tyrP [b1907] or aroP [b0112] or pheP [b0576] | -
uracil transport in via proton symport (periplasm) | H+ [periplasm] + Uracil [periplasm] → H+ [cytoplasm] + Uracil [cytoplasm] | several | - | uraA [b2497] | -
uracil transport in via proton symport, reversible (periplasm) | H+ [periplasm] + Uracil [periplasm] ⇌ H+ [cytoplasm] + Uracil [cytoplasm] | several | - | rutG [b1006] | -
Urea transport via facilitate diffusion (periplasm) | Urea [periplasm] ⇌ Urea [cytoplasm] | several | - | glpF [b3927] | -
uridine transport in via proton symport (periplasm) | H+ [periplasm] + Uridine [periplasm] → H+ [cytoplasm] + Uridine [cytoplasm] | several | - | nupC [b2393] or nupG [b2964] | -
uridine transport in via proton symport, reversible (periplasm) | H+ [periplasm] + Uridine [periplasm] ⇌ H+ [cytoplasm] + Uridine [cytoplasm] | several | - | xapB [b2406] | -
L-valine transport via ABC system (periplasm) | ATP [cytoplasm] + H2O [cytoplasm] + L-Valine [periplasm] → ADP [cytoplasm] + H+ [cytoplasm] + Phosphate [cytoplasm] + L-Valine [cytoplasm] | several | - | livF [b3454] and livG [b3455] and livH [b3457] and livJ [b3460] and livM [b3456] | -
L-valine reversible transport via proton symport (periplasm) | H+ [periplasm] + L-Valine [periplasm] ⇌ H+ [cytoplasm] + L-Valine [cytoplasm] | several | - | brnQ [b0401] or (ygaH [b2683] and ygaZ [b2682]) | -
xanthine transport in via proton symport (periplasm) | H+ [periplasm] + Xanthine [periplasm] → H+ [cytoplasm] + Xanthine [cytoplasm] | several | - | xanP [b3654] or xanQ [b2882] | -
xanthine reversible transport (periplasm) | Xanthine [periplasm] ⇌ Xanthine [cytoplasm] | several | - | - | -
Xanthosine transport via proton symport (periplasm) | H+ [periplasm] + Xanthosine [periplasm] ⇌ H+ [cytoplasm] + Xanthosine [cytoplasm] | several | - | xapB [b2406] | -
L-xylulose transport in via proton symport (periplasm) | H+ [periplasm] + L-Xylulose [periplasm] → H+ [cytoplasm] + L-Xylulose [cytoplasm] | several | - | yiaM [b3577] and yiaN [b3578] and yiaO [b3579] | -
D-xylose transport via ABC system (periplasm) | ATP [cytoplasm] + H2O [cytoplasm] + D-Xylose [periplasm] → ADP [cytoplasm] + H+ [cytoplasm] + Phosphate [cytoplasm] + D-Xylose [cytoplasm] | several | - | xylF [b3566] and xylG [b3567] and xylH [b3568] | -
D-xylose transport in via proton symport (periplasm) | H+ [periplasm] + D-Xylose [periplasm] → H+ [cytoplasm] + D-Xylose [cytoplasm] | several | - | xylE [b4031] | -
L-arabinose transport via ABC system (periplasm) | ATP [cytoplasm] + H2O [cytoplasm] + L-Arabinose [periplasm] → ADP [cytoplasm] + L-Arabinose [cytoplasm] + H+ [cytoplasm] + Phosphate [cytoplasm] | several | 3.6.3.17 | araF [b1901] and araG [b1900] and araH [b4460] | -
L-arabinose transport via proton symport (periplasm) | L-Arabinose [periplasm] + H+ [periplasm] ⇌ L-Arabinose [cytoplasm] + H+ [cytoplasm] | several | - | araE [b2841] | -
L-arabinose transport via proton antiport (periplasm) | L-Arabinose [cytoplasm] + H+ [periplasm] → H+ [cytoplasm] + L-Arabinose [periplasm] | several | - | ydeA [b1528] | -
Lysine/Cadaverine antiporter (periplasm) | 1,5-Diaminopentane [cytoplasm] + H+ [periplasm] + L-Lysine [periplasm] → H+ [cytoplasm] + L-Lysine [cytoplasm] + 1,5-Diaminopentane [periplasm] | several | - | cadB [b4132] | -
L-lysine transport out via proton antiport (cytoplasm to periplasm) | L-Lysine [cytoplasm] + H+ [periplasm] → H+ [cytoplasm] + L-Lysine [periplasm] | several | - | argO [b2923] | -
L-lysine transport via ABC system (periplasm) | ATP [cytoplasm] + H2O [cytoplasm] + L-Lysine [periplasm] → ADP [cytoplasm] + H+ [cytoplasm] + L-Lysine [cytoplasm] + Phosphate [cytoplasm] | several | 3.6.3.21 | argT [b2310] and hisM [b2307] and hisP [b2306] and hisQ [b2308] | -
L-lysine transport in via proton symport (periplasm) | H+ [periplasm] + L-Lysine [periplasm] → H+ [cytoplasm] + L-Lysine [cytoplasm] | several | - | lysP [b2156] | -
D-carnitine transport via ABC system (periplasm) | ATP [cytoplasm] + H2O [cytoplasm] + D-Carnitine [periplasm] → ADP [cytoplasm] + D-Carnitine [cytoplasm] + H+ [cytoplasm] + Phosphate [cytoplasm] | several | - | proV [b2677] and proW [b2678] and proX [b2679] | -
D-carnitine outward transport (H+ antiport) | D-Carnitine [periplasm] + H+ [periplasm] ⇌ D-Carnitine [cytoplasm] + H+ [cytoplasm] | several | - | proP [b4111] | -
L-carnitine/D-carnitine antiporter (periplasm) | D-Carnitine [cytoplasm] + L-Carnitine [periplasm] → L-Carnitine [cytoplasm] + D-Carnitine [periplasm] | several | - | caiT [b0040] | -
L-cysteine export via ABC system (cytoplasm to periplasm) | ATP [cytoplasm] + L-Cysteine [cytoplasm] + H2O [cytoplasm] → ADP [cytoplasm] + H+ [cytoplasm] + Phosphate [cytoplasm] + L-Cysteine [periplasm] | several | 3.6.3.21 | cydC [b0886] and cydD [b0887] | -
L-cysteine uptake via ABC system (periplasm) | ATP [cytoplasm] + H2O [cytoplasm] + L-Cysteine [periplasm] → ADP [cytoplasm] + L-Cysteine [cytoplasm] + H+ [cytoplasm] + Phosphate [cytoplasm] | several | 3.6.3.21 | - | -
L-cysteine export via facilitated transport | L-Cysteine [cytoplasm] → L-Cysteine [periplasm] | several | - | eamB [b2578] or eamA [b1533] | -
formate transport via proton symport (uptake only, periplasm) | Formate [periplasm] + H+ [periplasm] → Formate [cytoplasm] + H+ [cytoplasm] | several | - | focA [b0904] or focB [b2492] | -
formate transport via diffusion (cytoplasm to periplasm) | Formate [cytoplasm] → Formate [periplasm] | several | - | focA [b0904] or focB [b2492] | -
glutathione export via ABC system (cytoplasm to periplasm) | ATP [cytoplasm] + Reduced glutathione [cytoplasm] + H2O [cytoplasm] → ADP [cytoplasm] + H+ [cytoplasm] + Phosphate [cytoplasm] + Reduced glutathione [periplasm] | several | - | cydC [b0886] and cydD [b0887] | -
Reduced glutathione via ABC system (periplasm) | ATP [cytoplasm] + H2O [cytoplasm] + Reduced glutathione [periplasm] → ADP [cytoplasm] + Reduced glutathione [cytoplasm] + H+ [cytoplasm] + Phosphate [cytoplasm] | several | - | gsiA [b0829] and gsiB [b0830] and gsiC [b0831] and gsiD [b0832] | -
Indole transport via proton symport, irreversible (periplasm) | H+ [cytoplasm] + Indole [cytoplasm] → H+ [periplasm] + Indole [periplasm] | several | - | (acrE [b3265] and acrF [b3266]) and tolC [b3035] | -
Indole transport via proton symport, reversible (periplasm) | H+ [periplasm] + Indole [periplasm] ⇌ H+ [cytoplasm] + Indole [cytoplasm] | several | - | mtr [b3161] | -
Lactose transport via proton aniport (periplasm) | Lactose [cytoplasm] + H+ [periplasm] → H+ [cytoplasm] + Lactose [periplasm] | several | - | setB [b2170] or setA [b0070] or ydeA [b1528] | -
Lactose transport via proton symport (periplasm) | H+ [periplasm] + Lactose [periplasm] ⇌ H+ [cytoplasm] + Lactose [cytoplasm] | several | - | lacY [b0343] | -
melibiose transport in via symport (periplasm) | H+ [periplasm] + Melibiose [periplasm] → H+ [cytoplasm] + Melibiose [cytoplasm] | several | - | melB [b4120] | -
melibiose transport in via antiport (periplasm) | Melibiose [cytoplasm] + H+ [periplasm] → H+ [cytoplasm] + Melibiose [periplasm] | several | - | ydeA [b1528] | -
spermidine transport via ABC system (periplasm) | ATP [cytoplasm] + H2O [cytoplasm] + Spermidine [periplasm] → ADP [cytoplasm] + H+ [cytoplasm] + Phosphate [cytoplasm] + Spermidine [cytoplasm] | several | 3.6.3.31 | (potA [b1126] and potB [b1125] and potC [b1124] and potD [b1123]) or (ydcS [b1440] and ydcT [b1441] and ydcU [b1442] and ydcV [b1443]) | -
spermidine transport out via proton antiport (periplasm) | Spermidine [cytoplasm] + H+ [periplasm] → H+ [cytoplasm] + Spermidine [periplasm] | several | - | mdtI [b1599] and mdtJ [b1600] | -
L-threonine transport via ABC system (periplasm) | ATP [cytoplasm] + H2O [cytoplasm] + L-Threonine [periplasm] → ADP [cytoplasm] + H+ [cytoplasm] + Phosphate [cytoplasm] + L-Threonine [cytoplasm] | several | - | livF [b3454] and livG [b3455] and livH [b3457] and livJ [b3460] and livM [b3456] | -
L-threonine efflux transport via proton antiport (periplasm) | L-Threonine [cytoplasm] + H+ [periplasm] → H+ [cytoplasm] + L-Threonine [periplasm] | several | - | rhtA [b0813] or rhtC [b3823] | -
L-threonine reversible transport via proton symport (periplasm) | H+ [periplasm] + L-Threonine [periplasm] ⇌ H+ [cytoplasm] + L-Threonine [cytoplasm] | several | - | tdcC [b3116] | -
L-threonine  via sodium symport (periplasm) | Sodium [periplasm] + L-Threonine [periplasm] → Sodium [cytoplasm] + L-Threonine [cytoplasm] | several | - | sstT [b3089] | -